Lreu_ra_te (Lactobacillus_reuteri_MM41A_GEM): Arginine and proline metabolism
Organism: Model Exported from COBRA Toolbox
12 reactions and 13 genes.
The model file names no subsystems; reactions are grouped by the subsystem or pathway that their identifiers have in BiGG, VMH, KEGG or MetaCyc, so a group may be only a fragment of its pathway.

1. 4 aminobutyrate transaminase (ABTA), EC 2.6.1.19
   4-Aminobutanoate + 2-Oxoglutarate => L-Glutamate + Succinic semialdehyde  (cytosol)
   Genes: MBLCLPDI_00215
   Note: Included by getModelFromHomology

2. glutamate 5 kinase (GLU5K), EC 2.7.2.11
   L-Glutamate + ATP(4-) => ADP + L-Glutamate 5-phosphate  (cytosol)
   Genes: MBLCLPDI_00376
   Note: Included by getModelFromHomology

3. glutamate 5 semialdehyde dehydrogenase (G5SD), EC 1.2.1.41
   proton + Nicotinamide adenine dinucleotide phosphate - reduced + L-Glutamate 5-phosphate => hydrogenphosphate + Nicotinamide adenine dinucleotide phosphate + L-Glutamate 5-semialdehyde  (cytosol)
   Genes: MBLCLPDI_00375
   Note: Included by getModelFromHomology

4. succinate semialdehyde dehydrogenase NAD (SSALx), EC 1.2.1.16, 1.2.1.24
   Nicotinamide adenine dinucleotide + H2O + Succinic semialdehyde => 2 proton + Nicotinamide adenine dinucleotide - reduced + Succinate  (cytosol)
   Genes: MBLCLPDI_00036
   Note: Included by getModelFromHomology

5. succinate semialdehyde dehydrogenase NADP (SSALy), EC 1.2.1.16, 1.2.1.79
   H2O + Succinic semialdehyde + Nicotinamide adenine dinucleotide phosphate => 2 proton + Nicotinamide adenine dinucleotide phosphate - reduced + Succinate  (cytosol)
   Genes: MBLCLPDI_00036
   Note: Included by getModelFromHomology

6. carbamoyl phosphate synthase glutamine hydrolysing (CBPS), EC 6.3.5.5
   H2O + 2 ATP(4-) + Bicarbonate + L-Glutamine => 2 proton + L-Glutamate + 2 ADP + hydrogenphosphate + Carbamoyl phosphate  (cytosol)
   Genes: (MBLCLPDI_00090 and MBLCLPDI_00091) or MBLCLPDI_01017 or (MBLCLPDI_00090 and MBLCLPDI_00091)
   Note: Included by getModelFromHomology

7. ornithine carbamoyltransferase (OCBT), EC 2.1.3.3
   L_Ornithine + Carbamoyl phosphate <=> proton + hydrogenphosphate + L-Citrulline  (cytosol)
   Genes: MBLCLPDI_00468
   Note: Included by getModelFromHomology

8. argininosuccinate synthase (ARGSS), EC 6.3.4.5
   ATP(4-) + L-Aspartate + L-Citrulline => proton + AMP + Diphosphate + N(omega)-(L-Arginino)succinate  (cytosol)
   Genes: MBLCLPDI_00819
   Note: Included by getModelFromHomology

9. argininosuccinate lyase (ARGSL), EC 4.3.2.1
   N(omega)-(L-Arginino)succinate <=> Fumarate + L-Arginine  (cytosol)
   Genes: MBLCLPDI_00820
   Note: Included by getModelFromHomology

10. methylthioadenosine nucleosidase (MTAN), EC 3.2.2.16, 3.2.2.9
   H2O + 5-Methylthioadenosine => Adenine + 5-Methylthio-D-ribose  (cytosol)
   Genes: MBLCLPDI_00684
   Note: Included by getModelFromHomology

11. Arginyl tRNA synthetase (ARGTRS_1)
   L-Arginine + ATP + TRNA(Arg) => AMP + L-Arginyl-tRNA(Arg) + H+ + Diphosphate  (cytosol)
   Genes: MBLCLPDI_01405
   Note: Included by getModelFromHomology

12. Carbamate kinase (CBMKr_copy2), EC 2.7.2.2
   ATP + CO2 + Ammonium <=> ADP + Carbamoyl phosphate + 2 H+  (cytosol)
   Genes: MBLCLPDI_00469 or MBLCLPDI_00469
   Note: Included by getModelFromHomology

Genes: MBLCLPDI_00215, MBLCLPDI_00820, MBLCLPDI_00819, MBLCLPDI_00090, MBLCLPDI_00091, MBLCLPDI_01017, MBLCLPDI_00375, MBLCLPDI_00376, MBLCLPDI_00684, MBLCLPDI_00468, MBLCLPDI_00036, MBLCLPDI_01405, MBLCLPDI_00469